One subsystem of Gut microbiome atlas model msp_0564, a genome-scale metabolic model of [Fusobacterium] sp. CAG:439 (metagenomic species pangenome msp_0564): 10 reactions.
The model file names no subsystems; reactions are grouped by the subsystem or pathway that their identifiers have in BiGG, VMH, KEGG or MetaCyc, so a group may be only a fragment of its pathway.

1. 5'-deoxy-5-fluorocytidine aminohydrolase, EC 3.5.4.5
   NH3 + Doxifluridine -> H2O + H+ + 5'-Deoxy-5-fluorocytidine  (cytosol)

2. 5,6-dihydro-5-fluorouracil amidohydrolase, EC 3.5.2.2
   H2O + 5-Fluorodihydrouracil -> H+ + 2-Fluoro-3-ureidopropionic acid  (cytosol)

3. 5-fluorouridine:phosphate alpha-D-ribosyltransferase, EC 2.4.2.3
   Ribose 1-phosphate + 5-FU <-> Phosphate + H+ + 5-Fluorouridine  (cytosol)

4. ATP:5-fluorouridine 5'-phosphotransferase, EC 2.7.1.48
   ATP + 5-Fluorouridine <-> ADP + 5-Fluorouridine monophosphate  (cytosol)

5. ATP:5-fluorodeoxyuridine 5'-phosphotransferase, EC 2.7.1.21
   ATP + Floxuridine -> ADP + 5-Fluorodeoxyuridine monophosphate  (cytosol)

6. 6-thioinosine 5'-monophosphate:diphosphate, EC 2.4.2.8
   PRPP + Mercaptopurine <-> PPi + 6-Thioinosine 5'-monophosphate  (cytosol)

7. 6-thioinosine 5'-monophosphate:NAD+ oxidoreductase, EC 1.1.1.205
   H2O + NAD + 6-Thioinosine 5'-monophosphate <-> NADH + H+ + 6-Thioxanthine 5'-monophosphate  (cytosol)

8. 6-methylthiopurine 5'-monophosphate ribonucleotide:diphosphate, EC 2.4.2.8
   PRPP + 6-Methylmercaptopurine -> PPi + 6-Methylthioinosine-5'-monophosphate  (cytosol)

9. 6-thioguanosine monophosphate:diphosphate, EC 2.4.2.8
   PRPP + Thioguanine <-> PPi + 6-Thioguanosine monophosphate  (cytosol)

10. 6-thioxanthine 5'-monophosphate:L-glutamine amido-ligase, EC 6.3.5.2
   PPi + AMP + L-Glutamate + H+ + 6-Thioguanosine monophosphate -> H2O + ATP + L-Glutamine + 6-Thioxanthine 5'-monophosphate  (cytosol)

Subsystem: Drug metabolism - other enzymes